Published model iMM1415: Ubiquinone Biosynthesis
Organism: Mus musculus
14 reactions and 4 genes.
The model file names no subsystems; reactions are grouped by the subsystem or pathway that their identifiers have in BiGG, VMH, KEGG or MetaCyc, so a group may be only a fragment of its pathway.

1. 3  4 hydroxyphenyl  lactate formation (34HPLFM), EC 1.1.1.222, 1.1.1.237
   3-(4-Hydroxyphenyl)pyruvate + H+ + Nicotinamide adenine dinucleotide - reduced -> 3 4 Hydroxyphenyl lactate C9H9O4 + Nicotinamide adenine dinucleotide  (mitochondria)

2. 4 hydroxycinnamate formation (T4HCINNMFM), EC 4.2.1.-
   3 4 Hydroxyphenyl lactate C9H9O4 -> Trans 4 Hydroxycinnamate C9H7O3 + H2O  (mitochondria)

3. P coumaroyl CoA formation (COUCOAFm), EC 6.2.1.12
   Trans 4 Hydroxycinnamate C9H7O3 + ATP C10H12N5O13P3 + Coenzyme A -> AMP C10H12N5O7P + P coumaroyl CoA C30H38N7O18P3S1 + Diphosphate  (mitochondria)

4. 4 hydroxybenzoyl CoA formation (4HBZCOAFm)
   Coenzyme A + P coumaroyl CoA C30H38N7O18P3S1 + H2O + Nicotinamide adenine dinucleotide -> 4 hydroxybenoyl CoA C28H36N7O18P3S + Acetyl-CoA + H+ + Nicotinamide adenine dinucleotide - reduced  (mitochondria)

5. 4 hydroxybenzoate formation (4HBZFm), EC 3.1.2.23
   4 hydroxybenoyl CoA C28H36N7O18P3S + H2O -> 4-Hydroxybenzoate + Coenzyme A + H+  (mitochondria)

6. Hydroxybenzoate Decaprenyltransferase (HBZOPT10m), EC 2.5.1.39
   4-Hydroxybenzoate + All trans Decaprenyl diphosphate -> 3-Decaprenyl-4-hydroxybenzoate + Diphosphate  (mitochondria)
   Genes: Coq2

7. Hydroxylation of 3-Decaprenyl-4-hydroxybenzoate (NADH) (3DPHBH1)
   3-Decaprenyl-4-hydroxybenzoate + H+ + Nicotinamide adenine dinucleotide - reduced + O2 -> 3-Decaprenyl-4,5-dihdydroxybenzoate + H2O + Nicotinamide adenine dinucleotide  (mitochondria)

8. Dihydroxydecaprenylbenzoate methyltransferase (DHDPBMTm)
   3-Decaprenyl-4,5-dihdydroxybenzoate + S-Adenosyl-L-methionine -> 3-Decaprenyl-4-hydroxy-5-methoxybenzoate + S-Adenosyl-L-homocysteine + H+  (mitochondria)
   Genes: Coq3

9. 3-Decaprenyl-4-hydroxy-5-methoxybenzoate  decarboxylation (DPHMBDCm), EC 4.1.1
   3-Decaprenyl-4-hydroxy-5-methoxybenzoate + H+ -> 2-Decaprenyl-6-methoxyphenol + CO2  (mitochondria)

10. Ubiquinone biosynthesis monooxgenase COQ6 (COQ6m)
   2-Decaprenyl-6-methoxyphenol + O2 -> 2-Decaprenyl-6-methoxy-1,4-benzoquinone + H2O  (mitochondria)
   Genes: Coq6 or Coq6

11. Ubiquinone biosynthesis methyltransferase COQ5 (COQ5m)
   2-Decaprenyl-6-methoxy-1,4-benzoquinone + S-Adenosyl-L-methionine -> 2-Decaprenyl-3-methyl-6-methoxy-1,4-benzoquinone + S-Adenosyl-L-homocysteine + H+  (mitochondria)

12. Ubiquinone biosynthesis COQ7 (COQ7m)
   2-Decaprenyl-3-methyl-6-methoxy-1,4-benzoquinone + H+ + Nicotinamide adenine dinucleotide phosphate - reduced + O2 -> 2-Decaprenyl-3-methyl-5-hydroxy-6-methoxy-1,4-benzoquinone + H2O + Nicotinamide adenine dinucleotide phosphate  (mitochondria)
   Genes: Coq7

13. Methyltransferase COQ3 (COQ3m)
   2-Decaprenyl-3-methyl-5-hydroxy-6-methoxy-1,4-benzoquinone + S-Adenosyl-L-methionine -> S-Adenosyl-L-homocysteine + H+ + Ubiquinone-10  (mitochondria)
   Genes: Coq3

14. Hydroxylation of 3-Decaprenyl-4-hydroxybenzoate (NADPH) (3DPHBH2)
   3-Decaprenyl-4-hydroxybenzoate + H+ + Nicotinamide adenine dinucleotide phosphate - reduced + O2 -> 3-Decaprenyl-4,5-dihdydroxybenzoate + H2O + Nicotinamide adenine dinucleotide phosphate  (mitochondria)